One subsystem of Lactobacillus plantarum strain DmCS_001 (Tjmoutinho/Lactobacillus), a genome-scale metabolic model of Lactiplantibacillus plantarum: 3 reactions and 3 genes.
The model file names no subsystems; reactions are grouped by the subsystem or pathway that their identifiers have in BiGG, VMH, KEGG or MetaCyc, so a group may be only a fragment of its pathway.

reaction | equation | compartment | EC | gene rule | PMID
N-Acetyl-beta-alanine amidohydrolase | H2O + N-Acetyl-beta-alanine ⇌ Acetate + beta-Alanine | cytosol | 3.5.1.21 | 1590_._143_._peg_._950 | -
beta-alanyl-CoA ammonia-lyase (acryloyl-CoA-forming) | beta-Alanyl-CoA ⇌ NH3 + Acrylyl-CoA | cytosol | 4.3.1.6 | 1590_._143_._peg_._1267 | -
L-aspartate 1-carboxy-lyase (beta-alanine-forming) | L-Aspartate + H+ → CO2 + beta-Alanine | cytosol | 4.1.1.11, 4.1.1.15 | 1590_._143_._peg_._2057 | -

Subsystem: beta-Alanine metabolism